serotonin degradation in an organism or community that the file does not name
Subsystem of Fischerella-sp-NIES-3754 (paromita98/RECONSTRUCTION-OF-GENOME-SCALE-METABOLIC-MODEL), a genome-scale metabolic model of an organism or community that the file does not name. It holds 79 reactions and 9 genes.

- H2O + NADP + 2,5-Dioxopentanoate <=> 2 H+ + 2-Oxoglutarate + NADPH in the cytosol. 2,5-dioxopentanoate:NADP+ 5-oxidoreductase (EC 1.2.1.26), encoded by NZ_AP017305_1_109127_107763 or NZ_AP017305_1_1502088_1500733 or NZ_AP017305_1_2874646_2876088 or NZ_AP017305_1_5547849_5546341 or NZ_AP017305_1_5583304_5581871. KEGG R00264; MetaNetX MNXR106443.
- NAD + Ethanol <=> H+ + NADH + Acetaldehyde in the cytosol. Ethanol:NAD+ oxidoreductase (EC 1.1.1.1), no gene assigned. KEGG R00754; MetaNetX MNXR95725.
- H2O + NAD + Acetaldehyde => 2 H+ + NADH + Acetate in the cytosol. Acetaldehyde:NAD+ oxidoreductase (EC 1.2.1.3, 1.1.1.70), encoded by NZ_AP017305_1_109127_107772 or NZ_AP017305_1_1502088_1500733 or NZ_AP017305_1_2874649_2876100 or NZ_AP017305_1_5547849_5546341 or NZ_AP017305_1_5583298_5581862. KEGG R00710; MetaNetX MNXR95749.
- 2 H+ + NADH + beta-Alanine <=> H2O + NAD + 3-Aminopropanal in the cytosol. 3-aminopropanal:NAD+ oxidoreductase (EC 1.2.1.3, 1.1.1.70), encoded by NZ_AP017305_1_109127_107772 or NZ_AP017305_1_1502088_1500733 or NZ_AP017305_1_2874649_2876100 or NZ_AP017305_1_5547849_5546341 or NZ_AP017305_1_5583298_5581862. KEGG R00904; MetaNetX MNXR95748.
- NAD + Glycerol <=> H+ + NADH + D-Glyceraldehyde in the cytosol. Glycerol:NAD+ oxidoreductase (EC 1.1.1.1), no gene assigned. KEGG R01036; MetaNetX MNXR95709.
- H2O + NAD + D-Glyceraldehyde => 2 H+ + NADH + Glycerate in the cytosol. D-Glyceraldehyde:NAD+ oxidoreductase (EC 1.2.1.3, 1.1.1.70), encoded by NZ_AP017305_1_109127_107772 or NZ_AP017305_1_1502088_1500733 or NZ_AP017305_1_2874649_2876100 or NZ_AP017305_1_5547849_5546341 or NZ_AP017305_1_5583304_5581871. KEGG R01752; MetaNetX MNXR100310.
- H2O + NADP + 4-Aminobutanal => 2 H+ + NADPH + GABA in the cytosol. 4-Aminobutyraldehyde:NAD+ oxidoreductase (EC 1.2.1.3, 1.1.1.70), encoded by NZ_AP017305_1_109127_107772 or NZ_AP017305_1_1502088_1500733 or NZ_AP017305_1_2874649_2876100 or NZ_AP017305_1_5547849_5546341 or NZ_AP017305_1_5583304_5581871. KEGG R01986; MetaNetX MNXR94991.
- NAD + Retinol <=> H+ + NADH + Retinal in the cytosol. Retinol:NAD+ oxidoreductase (EC 1.1.1.1), no gene assigned. KEGG R02124; MetaNetX MNXR103439.
- H2O + O2 + Tryptamine => H2O2 + NH3 + Indoleacetaldehyde in the cytosol. Tryptamine:oxygen oxidoreductase(deaminating)(flavin-containing) (EC 1.4.3.4, 1.4.3.9), no gene assigned. KEGG R02173; MetaNetX MNXR104952.
- H2O + NAD + Indoleacetaldehyde <=> 2 H+ + NADH + Indoleacetate in the cytosol. Indole-3-acetaldehyde:NAD+ oxidoreductase (EC 1.2.1.3, 1.1.1.70), encoded by NZ_AP017305_1_109127_107772 or NZ_AP017305_1_1502088_1500733 or NZ_AP017305_1_2874649_2876100 or NZ_AP017305_1_5547849_5546341 or NZ_AP017305_1_5583304_5581871. KEGG R02678; MetaNetX MNXR95744.
- UDPglucuronate + Estrone <=> UDP + Estrone glucuronide in the cytosol. UDPglucuronate beta-D-glucuronosyltransferase(acceptor-unspecific) (EC 2.4.1.17), no gene assigned. KEGG R02358; MetaNetX MNXR107460.
- H+ + NADH + Propanal <=> NAD + Optal in the cytosol. Propane-1,3-diol:NAD+ 1-oxidoreductase (EC 1.1.1.1), no gene assigned. KEGG R02377; MetaNetX MNXR95727.
- H2O + O2 + Tyramine => H2O2 + NH3 + 4-Hydroxyphenylacetaldehyde in the cytosol. Tyramine:oxygen oxidoreductase(deaminating)(flavin-containing) (EC 1.4.3.4, 1.4.3.9), no gene assigned. KEGG R02382; MetaNetX MNXR104996.
- NAD + Tyrosol <=> H+ + NADH + 4-Hydroxyphenylacetaldehyde in the cytosol. 4-Hydroxyphenylethanol:NAD+ oxidoreductase (EC 1.1.1.1), no gene assigned. KEGG R04304; MetaNetX MNXR108795.
- 2 H+ + 2 UDPglucuronate + Bilirubin => 2 UDP + Bilirubin-bisglucuronoside in the cytosol. UDPglucuronate beta-D-glucuronosyltransferase(acceptor-unspecific) (EC 2.4.1.17), no gene assigned. MetaNetX MNXR107483.
- UDPglucuronate + Androsterone <=> UDP + Androsterone glucuronide in the cytosol. UDPglucuronate beta-D-glucuronosyltransferase(acceptor-unspecific) (EC 2.4.1.17), no gene assigned. KEGG R02478; MetaNetX MNXR107535.
- UDPglucuronate + Testosterone <=> UDP + Testosterone glucuronide in the cytosol. 17beta-hydroxysteroid UDP-glucuronosyltransferase (EC 2.4.1.17), no gene assigned. KEGG R02502; MetaNetX MNXR107547.
- H2O + O2 + Aminoacetone => H2O2 + NH3 + 2-Oxopropanal in the cytosol. Aminoacetone:oxygen oxidoreductase(deaminating)(flavin-containing) (EC 1.4.3.4, 1.4.3.9), no gene assigned. KEGG R02529; MetaNetX MNXR95149.
- H2O + O2 + Arterenol => H2O2 + NH3 + 3,4-Dihydroxymandelaldehyde in the cytosol. 4-[(1R)-2-Amino-1-hydroxyethyl]-1,2-benzenediol:oxygen oxidoreductase(deaminating)(flavin-containing) (EC 1.4.3.4, 1.4.3.9), no gene assigned. KEGG R02532; MetaNetX MNXR94988.
- NAD + 3,4-Dihydroxyphenylethyleneglycol <=> H+ + NADH + 3,4-Dihydroxymandelaldehyde in the cytosol. 3,4-Dihydroxyphenylethyleneglycol:NAD+ oxidoreductase (EC 1.1.1.1), no gene assigned. KEGG R04880; MetaNetX MNXR94833.
- H2O + NAD + 3,4-Dihydroxymandelaldehyde <=> 2 H+ + NADH + Dihydroxymandelic acid in the cytosol. 3,4-Dihydroxymandelaldehyde:NAD+ oxidoreductase (EC 1.2.1.3, 1.1.1.70), encoded by NZ_AP017305_1_109127_107772 or NZ_AP017305_1_1502088_1500733 or NZ_AP017305_1_2874649_2876100 or NZ_AP017305_1_5547849_5546341 or NZ_AP017305_1_5583298_5581862. KEGG R04882; MetaNetX MNXR109188.
- H2O + NAD + 4-Aminobutanal => 2 H+ + NADH + GABA in the cytosol. 4-aminobutanal:NAD+ 1-oxidoreductase (EC 1.2.1.3, 1.1.1.70), encoded by NZ_AP017305_1_109127_107772 or NZ_AP017305_1_1502088_1500733 or NZ_AP017305_1_2874649_2876100 or NZ_AP017305_1_5547849_5546341 or NZ_AP017305_1_5583304_5581871. KEGG R02549; MetaNetX MNXR95191.
- NAD + 2-phenylethanol <=> H+ + NADH + alpha-Tolualdehyde in the cytosol. Phenylethylalcohol:NAD+ oxidoreductase (EC 1.1.1.1), no gene assigned. KEGG R02611; MetaNetX MNXR95722.
- H2O + O2 + Phenethylamine => H2O2 + NH3 + alpha-Tolualdehyde in the cytosol. Phenethylamine:oxygen oxidoreductase (deaminating) (EC 1.4.3.4, 1.4.3.9), no gene assigned. KEGG R02613; MetaNetX MNXR102461.
- H+ + UDPglucuronate + Tretin M => UDP + Retinoyl glucuronide in the cytosol. rxn02078 (EC 2.4.1.17), no gene assigned. KEGG R02902; MetaNetX MNXR107814.
- H2O + O2 + Serotonin => H2O2 + NH3 + 5-Hydroxyindoleacetaldehyde in the cytosol. 5-Hydroxytryptamine:oxygen oxidoreductase(deaminating)(flavin-containing) (EC 1.4.3.4, 1.4.3.9), no gene assigned. KEGG R02908; MetaNetX MNXR95082.
- H2O + NAD + 5-Hydroxyindoleacetaldehyde <=> 2 H+ + NADH + 5-Hydroxyindoleacetate in the cytosol. 5-Hydroxyindoleacetaldehyde:NAD+ oxidoreductase (EC 1.2.1.3, 1.1.1.70), encoded by NZ_AP017305_1_109127_107772 or NZ_AP017305_1_1502088_1500733 or NZ_AP017305_1_2874649_2876100 or NZ_AP017305_1_5547849_5546341 or NZ_AP017305_1_5583304_5581871. KEGG R04903; MetaNetX MNXR109205.
- H2O + O2 + L-Adrenaline => H2O2 + 3,4-Dihydroxymandelaldehyde + Methanamine in the cytosol. 4-[(1R)-1-Hydroxy-2-(methylamino)ethyl]-1,2-benzenediol:oxygen oxidoreductase(deaminating)(flavin-containing) (EC 1.4.3.4, 1.4.3.9), no gene assigned. KEGG R02919; MetaNetX MNXR107825.
- H2O + NAD + 2-Propyn-1-al <=> 2 H+ + NADH + Propynoate in the cytosol. 2-Propyn-1-al:NAD+ oxidoreductase (EC 1.2.1.3, 1.1.1.70), encoded by NZ_AP017305_1_109127_107772 or NZ_AP017305_1_1502088_1500733 or NZ_AP017305_1_2874649_2876100 or NZ_AP017305_1_5547849_5546341 or NZ_AP017305_1_5583304_5581871. KEGG R02940; MetaNetX MNXR107839.
- 2 H2O + NAD + Glucurone => 3 H+ + NADH + D-Glucarate in the cytosol. D-Glucuronolactone:NAD+ oxidoreductase (EC 1.2.1.3, 1.1.1.70), encoded by NZ_AP017305_1_109127_107772 or NZ_AP017305_1_1502088_1500733 or NZ_AP017305_1_2874649_2876100 or NZ_AP017305_1_5547849_5546341 or NZ_AP017305_1_5583304_5581871. KEGG R02957; MetaNetX MNXR95753.
- UDPglucuronate + Estradiol <=> UDP + Estradiol-17beta 3-glucuronide in the cytosol. UDPglucuronate beta-D-glucuronosyltransferase(acceptor-unspecific) (EC 2.4.1.17), no gene assigned. KEGG R03091; MetaNetX MNXR107942.
- H2O + NAD + 4-Trimethylammoniobutanal <=> 2 H+ + NADH + gamma-butyrobetaine in the cytosol. 4-Trimethylammoniobutanal:NAD+ 1-oxidoreductase (EC 1.2.1.3, 1.1.1.70), encoded by NZ_AP017305_1_109127_107763 or NZ_AP017305_1_1502088_1500733 or NZ_AP017305_1_2874649_2876100 or NZ_AP017305_1_5547849_5546341 or NZ_AP017305_1_5583298_5581862. KEGG R03283; MetaNetX MNXR108074.
- H2O + NAD + 3-Oxo-2-methylpropanoate <=> 2 H+ + NADH + Methylmalonate in the cytosol. (S)-Methylmalonate semialdehyde:NAD+ oxidoreductase (EC 1.2.1.3, 1.1.1.70), encoded by NZ_AP017305_1_109127_107772 or NZ_AP017305_1_1502088_1500733 or NZ_AP017305_1_2874649_2876100 or NZ_AP017305_1_5547849_5546341 or NZ_AP017305_1_5583304_5581871.
- H2O + O2 + N-Acetylputrescine => H2O2 + NH3 + N4-Acetylaminobutanal in the cytosol. N-Acetylputrescine:oxygen oxidoreductase(deaminating)(flavin-containing) (EC 1.4.3.4, 1.4.3.9), no gene assigned. KEGG R04025; MetaNetX MNXR95900.
- H2O + NAD + N4-Acetylaminobutanal <=> 2 H+ + NADH + 4-Acetamidobutanoate in the cytosol. N4-Acetylaminobutanal:NAD+ oxidoreductase (EC 1.2.1.3, 1.1.1.70), encoded by NZ_AP017305_1_109127_107772 or NZ_AP017305_1_1502088_1500733 or NZ_AP017305_1_2874649_2876100 or NZ_AP017305_1_5547849_5546341 or NZ_AP017305_1_5583304_5581871. KEGG R05050; MetaNetX MNXR101805.
- H2O + NAD + Imidazole acetaldehyde <=> 2 H+ + NADH + 4-Imidazoleacetate in the cytosol. Imidazole acetaldehyde:NAD+ oxidoreductase (EC 1.2.1.3, 1.1.1.70), encoded by NZ_AP017305_1_109127_107772 or NZ_AP017305_1_1502088_1500733 or NZ_AP017305_1_2874649_2876100 or NZ_AP017305_1_5547849_5546341 or NZ_AP017305_1_5583304_5581871. KEGG R04065; MetaNetX MNXR95745.
- H2O + O2 + Dopamine => H2O2 + NH3 + Protocatechuatealdehyde in the cytosol. 4-(2-Aminoethyl)-1,2-benzenediol:oxygen oxidoreductase(deaminating)(flavin-containing) (EC 1.4.3.4, 1.4.3.9), no gene assigned. KEGG R04300; MetaNetX MNXR94989.
- H2O + NAD + Protocatechuatealdehyde <=> 2 H+ + NADH + Homoprotocatechuate in the cytosol. 3,4-Dihydroxyphenylacetaldehyde:NAD+ oxidoreductase (EC 1.2.1.3, 1.1.1.70), encoded by NZ_AP017305_1_109127_107772 or NZ_AP017305_1_1502088_1500733 or NZ_AP017305_1_2874649_2876100 or NZ_AP017305_1_5547849_5546341 or NZ_AP017305_1_5583292_5581853. KEGG R03300; MetaNetX MNXR94831.
- UDPglucuronate + Etiocholan-3alpha-ol-17-one <=> UDP + Etiocholan-3alpha-ol-17-one 3-glucuronide in the cytosol. UDPglucuronate beta-D-glucuronosyltransferase(acceptor-unspecific) (EC 2.4.1.17), no gene assigned. KEGG R04352; MetaNetX MNXR108834.
- UDPglucuronate + 2-Methoxyestrone <=> UDP + 2-Methoxyestrone 3-glucuronide in the cytosol. UDPglucuronate beta-D-glucuronosyltransferase(acceptor-unspecific) (EC 2.4.1.17), no gene assigned. KEGG R04353; MetaNetX MNXR108835.
- UDPglucuronate + 2-Methoxyestradiol-17beta <=> UDP + 2-Methoxy-estradiol-17beta 3-glucuronide in the cytosol. UDPglucuronate beta-D-glucuronosyltransferase(acceptor-unspecific) (EC 2.4.1.17), no gene assigned. KEGG R04354; MetaNetX MNXR108836.
- H2O + O2 + 3-Methylhistamine => H2O2 + NH3 + Methylimidazoleacetaldehyde in the cytosol. N-Methylhistamine:oxygen oxidoreductase (deaminating) (copper-containing) (EC 1.4.3.4, 1.4.3.9), no gene assigned. KEGG R04674; MetaNetX MNXR109037.
- UDPglucuronate + Estriol <=> UDP + 16-Glucuronide-estriol in the cytosol. UDPglucuronate beta-D-glucuronosyltransferase(acceptor-unspecific) (EC 2.4.1.17), no gene assigned. KEGG R04683; MetaNetX MNXR109043.
- NAD + 5beta-Cholestane-3alpha,7alpha,26-triol <=> H+ + NADH + 3alpha,7alpha-Dihydroxy-5beta-cholestan-26-al in the cytosol. rxn03282 (EC 1.1.1.1), no gene assigned. KEGG R04805; MetaNetX MNXR109129.
- H2O + NAD + 3alpha,7alpha-Dihydroxy-5beta-cholestan-26-al <=> 2 H+ + NADH + 3alpha,7alpha-Dihydroxy-5beta-cholestanate in the cytosol. 3alpha,7alpha-Dihydroxy-5beta-cholestan-26-al:NAD+ oxidoreductase (EC 1.2.1.3, 1.1.1.70), encoded by NZ_AP017305_1_109127_107772 or NZ_AP017305_1_1502088_1500733 or NZ_AP017305_1_2874649_2876100 or NZ_AP017305_1_5547849_5546341 or NZ_AP017305_1_5583304_5581871. KEGG R04506; MetaNetX MNXR108934.
- H2O + O2 + 3-Methoxytyramine => H2O2 + NH3 + 3-Methoxy-4-hydroxyphenylacetaldehyde in the cytosol. 3-Methoxytyramine:oxygen oxidoreductase (deaminating) (copper-containing) (EC 1.4.3.4, 1.4.3.9), no gene assigned. KEGG R04890; MetaNetX MNXR94931.
- H2O + O2 + L-Normetanephrine => H2O2 + NH3 + 3-Methoxy-4-hydroxyphenylglycolaldehyde in the cytosol. L-Normetanephrine:oxygen oxidoreductase (deaminating) (copper-containing) (EC 1.4.3.4, 1.4.3.9), no gene assigned. KEGG R04893; MetaNetX MNXR109198.
- H2O + NAD + 3-Methoxy-4-hydroxyphenylglycolaldehyde <=> 2 H+ + NADH + Vanillylmandelic acid in the cytosol. 3-Methoxy-4-hydroxyphenylglycolaldehyde:NAD+ oxidoreductase (EC 1.2.1.3, 1.1.1.70), encoded by NZ_AP017305_1_109127_107772 or NZ_AP017305_1_1502088_1500733 or NZ_AP017305_1_2874649_2876100 or NZ_AP017305_1_5547849_5546341 or NZ_AP017305_1_5583298_5581862. KEGG R04891; MetaNetX MNXR109196.
- H2O + O2 + L-Metanephrine => H2O2 + Methanamine + 3-Methoxy-4-hydroxyphenylglycolaldehyde in the cytosol. L-Metanephrine:oxygen oxidoreductase (deaminating) (flavin-containing) (EC 1.4.3.4, 1.4.3.9), no gene assigned. KEGG R04894; MetaNetX MNXR109199.
- O2 + 3-Hydroxykynurenamine => H2O2 + NH3 + Quinoline-4,8-diol in the cytosol. 3-Hydroxykynurenamine:oxygen oxidoreductase(deaminating)(flavin-containing) (EC 1.4.3.4, 1.4.3.9), no gene assigned. KEGG R04907; MetaNetX MNXR94907.
- O2 + 5-Hydroxykynurenamine => H2O2 + NH3 + Quinoline-4,6-diol in the cytosol. 5-Hydroxykynurenamine:oxygen oxidoreductase(deaminating)(flavin-containing) (EC 1.4.3.4, 1.4.3.9), no gene assigned.
- H2O + NAD + 2-Chloroethanal <=> 2 H+ + NADH + Chloroacetic acid in the cytosol. Chloroacetaldehyde:NAD+ oxidoreductase (EC 1.2.1.3, 1.1.1.70), encoded by NZ_AP017305_1_109127_107772 or NZ_AP017305_1_1502088_1500733 or NZ_AP017305_1_2874649_2876100 or NZ_AP017305_1_5547849_5546341 or NZ_AP017305_1_5583304_5581871. KEGG R05286; MetaNetX MNXR109457.
- NAD + Isoamyl alcohol <=> H+ + NADH + 3-Methylbutanal in the cytosol. 3-Methylbutanol:NAD(P) oxidoreductase (EC 1.1.1.1), no gene assigned. MetaNetX MNXR95720.
- H2O + NAD + Perillaldehyde <=> 2 H+ + NADH + Perillic acid in the cytosol. Aldehyde:NAD+ oxidoreductase (EC 1.2.1.3, 1.1.1.70), encoded by NZ_AP017305_1_109127_107772 or NZ_AP017305_1_1502088_1500733 or NZ_AP017305_1_2874649_2876100 or NZ_AP017305_1_5547849_5546341 or NZ_AP017305_1_5583304_5581871. KEGG R06366; MetaNetX MNXR110183.
- NAD + 1-Naphthalenemethanol <=> H+ + NADH + 1-Naphthaldehyde in the cytosol. 1-hydroxymethylnaphthalene:NAD+ oxidoreductase (EC 1.1.1.1), no gene assigned. KEGG R06917; MetaNetX MNXR110642.
- NAD + (2-Naphthyl)methanol <=> H+ + NADH + 2-Naphthaldehyde in the cytosol. (2-naphthyl)methanol:NAD+ oxidoreductase (EC 1.1.1.1), no gene assigned. KEGG R06927; MetaNetX MNXR110652.
- H+ + NADH + Chloral hydrate => H2O + NAD + Trichloroethanol in the cytosol. Trichloroethanol:NAD+ oxidoreductase (EC 1.1.1.1), no gene assigned. KEGG R07105; MetaNetX MNXR110813.
- UDPglucuronate + Trichloroethanol <=> UDP + Urochloralic acid in the cytosol. UDP-glucuronate beta-D-glucuronosyltransferase (EC 2.4.1.17), no gene assigned. KEGG R07106; MetaNetX MNXR110814.
- 3-phosphoadenylylsulfate + Phenol => H+ + Adenosine 3-5-bisphosphate + Arylsulfate in the cytosol. 3'-Phosphoadenylylsulfate:phenol sulfotransferase (EC 2.8.2.1), no gene assigned. KEGG R01242; MetaNetX MNXR106881.
- H2O + NAD + octanal <=> 2 H+ + NADH + octanoate in the cytosol. 1-octanal dehydrogenase (NAD+) (EC 1.2.1.3, 1.1.1.70), encoded by NZ_AP017305_1_109127_107772 or NZ_AP017305_1_1502088_1500733 or NZ_AP017305_1_2874649_2876100 or NZ_AP017305_1_5547849_5546341 or NZ_AP017305_1_5583304_5581871. MetaNetX MNXR95760.
- H2O + NAD + 1-Octanal <=> 2 H+ + NADH + octanoate in the cytosol. fatty aldehyde dehydrogenase (EC 1.2.1.3, 1.1.1.70), encoded by NZ_AP017305_1_109127_107772 or NZ_AP017305_1_1502088_1500733 or NZ_AP017305_1_2874649_2876100 or NZ_AP017305_1_5547849_5546341 or NZ_AP017305_1_5583304_5581871.
- UDPglucuronate + SN-38 <=> UDP + SN-38G in the cytosol. rxn11787 (EC 2.4.1.17), no gene assigned. KEGG R08259; MetaNetX MNXR111814.
- UDPglucuronate + Codeine <=> UDP + Codeine-6-glucuronide in the cytosol. rxn11789 (EC 2.4.1.17), no gene assigned. KEGG R08261; MetaNetX MNXR111816.
- UDPglucuronate + Morphine <=> UDP + Morphine-3-glucuronide in the cytosol. rxn11790 (EC 2.4.1.17), no gene assigned. KEGG R08262; MetaNetX MNXR111817.
- UDPglucuronate + Morphine <=> UDP + Morphine-6-glucuronide in the cytosol. rxn11791 (EC 2.4.1.17), no gene assigned. KEGG R08263; MetaNetX MNXR111818.
- H+ + NADH + Aldophosphamide <=> NAD + Alcophosphamide in the cytosol. alcophosphamide:NAD+ oxidoreductase (EC 1.1.1.1), no gene assigned. KEGG R08281; MetaNetX MNXR111836.
- NAD + 2-Phenyl-1,3-propanediol monocarbamate <=> H+ + NADH + 3-Carbamoyl-2-phenylpropionaldehyde in the cytosol. 2-phenyl-1,3-propanediol monocarbamate:NAD+ oxidoreductase (EC 1.1.1.1), no gene assigned. KEGG R08306; MetaNetX MNXR111858.
- NAD + 4-Hydroxy-5-phenyltetrahydro-1,3-oxazin-2-one <=> H+ + NADH + 5-Phenyl-1,3-oxazinane-2,4-dione in the cytosol. 4-hydroxy-5-phenyltetrahydro-1,3-oxazin-2-one:NAD+ oxidoreductase (EC 1.1.1.1), no gene assigned. KEGG R08310; MetaNetX MNXR111862.
- H2O + O2 + Didemethylcitalopram => H2O2 + NH3 + Citalopram aldehyde in the cytosol. didemethylcitalopram:oxygen oxidoreductase(deaminating)(flavin-containing) (EC 1.4.3.4, 1.4.3.9), no gene assigned. KEGG R08348; MetaNetX MNXR97217.
- H2O + O2 + Citalopram => H2O2 + Citalopram aldehyde + (CH3)2NH in the cytosol. Citalopram:oxygen oxidoreductase(deaminating)(flavin-containing) (EC 1.4.3.4, 1.4.3.9), no gene assigned. KEGG R08346; MetaNetX MNXR111897.
- H2O + O2 + Demethylcitalopram => H2O2 + Methanamine + Citalopram aldehyde in the cytosol. Demethylcitalopram:oxygen oxidoreductase(deaminating)(flavin-containing) (EC 1.4.3.4, 1.4.3.9), no gene assigned. KEGG R08347; MetaNetX MNXR111898.
- UDPglucuronate + ROH <=> UDP + Glucuronide in the cytosol. UDPglucuronate beta-D-glucuronosyltransferase (acceptor-unspecific) (EC 2.4.1.17), no gene assigned. KEGG R01383; MetaNetX MNXR106962.
- NAD + trans-3-Chloro-2-propene-1-ol <=> H+ + NADH + 3-Chloroallyl aldehyde in the cytosol. trans-3-Chloro-2-propene-1-ol:NAD+ oxidoreductase (EC 1.1.1.1), no gene assigned. KEGG R05233; MetaNetX MNXR109409.
- NAD + cis-3-Chloro-2-propene-1-ol <=> H+ + NADH + cis-3-Chloroallyl aldehyde in the cytosol. cis-3-Chloro-2-propene-1-ol:NAD+ oxidoreductase (EC 1.1.1.1), no gene assigned. KEGG R05234; MetaNetX MNXR109410.
- H2O + UDPglucuronate => UDP + Glucuronate in the cytosol. UDP-glucuronate glucuronohydrolase (EC 2.4.1.17), no gene assigned. KEGG R08615; MetaNetX MNXR105069.
- H2O + UDPglucuronate => UDP + beta-D-Glucuronic acid in the cytosol. UDP-glucuronate glucuronohydrolase (EC 2.4.1.17), no gene assigned.
- UDPglucuronate + 4-(Methylnitrosamino)-1-(3-pyridyl)-1-butanol <=> UDP + 4-(Methylnitrosamino)-1-(3-pyridyl)-1-butanol glucuronide in the cytosol. R09426 (EC 2.4.1.17), no gene assigned.
- H+ + UDPglucuronate + 4-(Methylnitrosamino)-1-(3-pyridyl)-1-butanol <=> UDP + NNAL-N-glucuronide in the cytosol. R09427 (EC 2.4.1.17), no gene assigned.
- H2O + NAD + 3-Butyn-1-al <=> 2 H+ + NADH + 3-Butynoate in the cytosol. 3-Butyn-1-al:NAD+ oxidoreductase (EC 1.2.1.3, 1.1.1.70), encoded by NZ_AP017305_1_109127_107772 or NZ_AP017305_1_1502088_1500733 or NZ_AP017305_1_2874649_2876100 or NZ_AP017305_1_5547849_5546341 or NZ_AP017305_1_5583304_5581871.